Organism: Escherichia coli (strain SE11)
Category: Metabolite Pathway / Metabolic
Propagated by homology from SMP0641442

## Summary
Phospholipids are membrane components in E. coli. The major phospholipids of E. coli are phosphatidylethanolamine, phosphatidylglycerol, and cardiolipin. All phospholipids contain sn-glycerol-3-phosphate esterified with fatty acids at the sn-1 and sn-2 positions. The reaction starts from a glycerone phosphate (dihydroxyacetone phosphate) produced in glycolysis. The glycerone phosphate is transformed into an sn-glycerol 3-phosphate (glycerol 3 phosphate) by NADPH-driven glycerol-3-phosphate dehydrogenase. sn-Glycerol 3-phosphate is transformed to a 1-acyl-sn-glycerol 3-phosphate (lysophosphatidic acid). This can be achieved by an sn-glycerol-3-phosphate acyltransferase that interacts either with a long-chain acyl-CoA or with an acyl-[acp]. The 1-acyl-sn-glycerol 3-phosphate is transformed into a 1,2-diacyl-sn-glycerol 3-phosphate (phosphatidic acid) through a 1-acylglycerol-3-phosphate O-acyltransferase. This compound is then converted into a CPD-diacylglycerol through a CTP phosphatidate cytididyltransferase. CPD-diacylglycerol can be transformed either into an L-1-phosphatidylserine or an L-1-phosphatidylglycerol-phosphate through a phosphatidylserine synthase or a phosphatidylglycerophosphate synthase, respectively. The L-1-phosphatidylserine transforms into L-1-phosphatidylethanolamine through a phosphatidylserine decarboxylase. On the other hand, L-1-phosphatidylglycerol-phosphate gets transformed into an L-1-phosphatidyl-glycerol through a phosphatidylglycerophosphatase. These 2 products combine to produce a cardiolipin and an ethanolamine. The L-1 phosphatidyl-glycerol can also interact with cardiolipin synthase resulting in a glycerol and a cardiolipin.

Pathway: Cardiolipin Biosynthesis CL(16:1(9Z)/14:0(3-OH)/16:1(9Z)/14:0(3-OH)) (SMP0670262)